One subsystem of ecModel_batch (SysBioChalmers/EnzymeConstrained_humanModels), a genome-scale metabolic model of Homo sapiens: 137 reactions and 136 genes.

1. (No1)
   omega-N-(ADP-D-ribosyl)-L-arginine [cytosol] + H2O [cytosol] + 0.00013228 prot_P54922 [extracellular] -> L-arginine [cytosol] + ADP-ribose [cytosol]
   Genes: ADPRH

2. (arm)
   L-arginine + H2O -> pmet_HMR_7622  (cytosol)
   Genes: PADI2 or PADI3 or PADI1 or PADI6

3. (No1)
   pmet_HMR_7622 [cytosol] + 1.8227e-05 prot_Q9Y2J8 [extracellular] -> L-citrulline [cytosol] + NH3 [cytosol]
   Genes: PADI2

4. (No2)
   pmet_HMR_7622 [cytosol] + 1.8227e-05 prot_Q9ULW8 [extracellular] -> L-citrulline [cytosol] + NH3 [cytosol]
   Genes: PADI3

5. (No3)
   pmet_HMR_7622 [cytosol] + 1.8227e-05 prot_Q9ULC6 [extracellular] -> L-citrulline [cytosol] + NH3 [cytosol]
   Genes: PADI1

6. (No1)
   H2O [cytosol] + N(omega)-(ADP-D-ribosyl)-L-arginine [cytosol] + 0.00013228 prot_P54922 [extracellular] -> ADP-ribose [cytosol] + arginine [cytosol]
   Genes: ADPRH

7. HMR_7621
   arginine -> L-arginine + H+ + H2O  (cytosol)

8. (arm)
   L-tyrosine + ATP -> pmet_HMR_7617  (cytosol)
   Genes: (ERBB2 and EGFR) or (MAP2K2 and MAP2K1) or MATK or DYRK4 or FYN or CLK1 or MAP2K3 or STYK1 or TNK2 or ERBB3 or MAP2K4 or TIE1 or TXK or MAP2K7 or FGFR1 or TYRO3 or JAK2 or ABL1 or CSK or DYRK1B or TYK2 or MET or TESK1 or FRK or PTK7 or TTK or CLK4 or PDGFRB or FLT3 or DYRK2 or EPHB2 or TEC or BLK or MAP2K5 or IGF1R or EPHA2 or ABL2 or DYRK3 or EPHA5 or FER or MERTK or EPHB1 or DYRK1A or FGFR4 or JAK1 or RYK or MST1R or LMTK2 or AXL or SPRYD3 or PBK or PTK2 or PEAK1 or TNK1 or YES1 or CLK2 or CLK3 or ROR1 or EPHB4 or SRC or DDR1 or LYN or PRAG1

9. (No1)
   pmet_HMR_7617 [cytosol] + 5.0505e-06 prot_P00533 [extracellular] + 5.0505e-06 prot_P04626 [extracellular] -> tyrosine-phosphate [cytosol] + ADP [cytosol]
   Genes: ERBB2 and EGFR

10. (arm)
   tyrosine-phosphate + H2O -> pmet_HMR_7618  (cytosol)
   Genes: PTPRU or PTPN3 or PTPN21 or PTPN18 or PTPN23 or CDC14A or PTPRH or CDC14B or DUSP12 or SSH1 or PTPN4 or MTMR3 or CDKN3 or CDC25B or PTPRS or DUSP3 or PTPMT1 or DUSP16 or PTPN6 or PTP4A1 or EYA4 or EPM2A or DUSP22 or DNAJC6 or DUSP1 or DUSP4 or PTPRB or PTPN12 or STYXL1 or PTPRE or PTPRA or PTPN22 or DUSP5 or DUSP6 or SSH2 or PTPRF or DUSP10 or ACP1 or DUSP11 or PTPRG or PTPRJ or PTPN14 or PTPRK or PTPRR or PTPRD or PTPDC1 or EYA3 or CDC25C or DUSP23 or DUSP19 or PTPN13 or CDC25A or DUSP7 or DUSP18 or PTPN9 or SSH3 or PTPRM or PTPN2 or PTPN11 or PTP4A2 or DUSP8 or DUSP28 or PTPN1 or CHMP4A or TPTE or DUSP14

11. (No1)
   pmet_HMR_7618 [cytosol] + 1.0767e-06 prot_Q92729 [extracellular] -> L-tyrosine [cytosol] + Pi [cytosol]
   Genes: PTPRU

12. (No2)
   pmet_HMR_7618 [cytosol] + 1.0767e-06 prot_P26045 [extracellular] -> L-tyrosine [cytosol] + Pi [cytosol]
   Genes: PTPN3

13. (No3)
   pmet_HMR_7618 [cytosol] + 1.0767e-06 prot_Q16825 [extracellular] -> L-tyrosine [cytosol] + Pi [cytosol]
   Genes: PTPN21

14. (No4)
   pmet_HMR_7618 [cytosol] + 1.0767e-06 prot_Q99952 [extracellular] -> L-tyrosine [cytosol] + Pi [cytosol]
   Genes: PTPN18

15. (No5)
   pmet_HMR_7618 [cytosol] + 1.0767e-06 prot_Q9H3S7 [extracellular] -> L-tyrosine [cytosol] + Pi [cytosol]
   Genes: PTPN23

16. (No6)
   pmet_HMR_7618 [cytosol] + 1.0767e-06 prot_Q9UNH5 [extracellular] -> L-tyrosine [cytosol] + Pi [cytosol]
   Genes: CDC14A

17. (No7)
   pmet_HMR_7618 [cytosol] + 1.0767e-06 prot_Q9HD43 [extracellular] -> L-tyrosine [cytosol] + Pi [cytosol]
   Genes: PTPRH

18. (No8)
   pmet_HMR_7618 [cytosol] + 1.0767e-06 prot_O60729 [extracellular] -> L-tyrosine [cytosol] + Pi [cytosol]
   Genes: CDC14B

19. (No9)
   pmet_HMR_7618 [cytosol] + 1.0767e-06 prot_Q9UNI6 [extracellular] -> L-tyrosine [cytosol] + Pi [cytosol]
   Genes: DUSP12

20. (No10)
   pmet_HMR_7618 [cytosol] + 1.0767e-06 prot_Q8WYL5 [extracellular] -> L-tyrosine [cytosol] + Pi [cytosol]
   Genes: SSH1

21. (No11)
   pmet_HMR_7618 [cytosol] + 1.0767e-06 prot_P29074 [extracellular] -> L-tyrosine [cytosol] + Pi [cytosol]
   Genes: PTPN4

22. (No12)
   pmet_HMR_7618 [cytosol] + 2.8607e-07 prot_Q13615 [extracellular] -> L-tyrosine [cytosol] + Pi [cytosol]
   Genes: MTMR3

23. (No13)
   pmet_HMR_7618 [cytosol] + 1.0767e-06 prot_Q16667 [extracellular] -> L-tyrosine [cytosol] + Pi [cytosol]
   Genes: CDKN3

24. (No14)
   pmet_HMR_7618 [cytosol] + 1.0767e-06 prot_P30305 [extracellular] -> L-tyrosine [cytosol] + Pi [cytosol]
   Genes: CDC25B

25. (No15)
   pmet_HMR_7618 [cytosol] + 1.0767e-06 prot_Q13332 [extracellular] -> L-tyrosine [cytosol] + Pi [cytosol]
   Genes: PTPRS

26. (No16)
   pmet_HMR_7618 [cytosol] + 1.0767e-06 prot_P51452 [extracellular] -> L-tyrosine [cytosol] + Pi [cytosol]
   Genes: DUSP3

27. (No17)
   pmet_HMR_7618 [cytosol] + 1.0767e-06 prot_Q8WUK0 [extracellular] -> L-tyrosine [cytosol] + Pi [cytosol]
   Genes: PTPMT1

28. (No18)
   pmet_HMR_7618 [cytosol] + 1.0767e-06 prot_Q9BY84 [extracellular] -> L-tyrosine [cytosol] + Pi [cytosol]
   Genes: DUSP16

29. (No19)
   pmet_HMR_7618 [cytosol] + 1.0767e-06 prot_P29350 [extracellular] -> L-tyrosine [cytosol] + Pi [cytosol]
   Genes: PTPN6

30. (No20)
   pmet_HMR_7618 [cytosol] + 1.0767e-06 prot_Q93096 [extracellular] -> L-tyrosine [cytosol] + Pi [cytosol]
   Genes: PTP4A1

31. (No21)
   pmet_HMR_7618 [cytosol] + 1.0767e-06 prot_O95677 [extracellular] -> L-tyrosine [cytosol] + Pi [cytosol]
   Genes: EYA4

32. (No22)
   pmet_HMR_7618 [cytosol] + 2.8607e-07 prot_O95278 [extracellular] -> L-tyrosine [cytosol] + Pi [cytosol]
   Genes: EPM2A

33. (No23)
   pmet_HMR_7618 [cytosol] + 1.0767e-06 prot_Q9NRW4 [extracellular] -> L-tyrosine [cytosol] + Pi [cytosol]
   Genes: DUSP22

34. (No24)
   pmet_HMR_7618 [cytosol] + 1.0767e-06 prot_O75061 [extracellular] -> L-tyrosine [cytosol] + Pi [cytosol]
   Genes: DNAJC6

35. (No25)
   pmet_HMR_7618 [cytosol] + 1.0767e-06 prot_P28562 [extracellular] -> L-tyrosine [cytosol] + Pi [cytosol]
   Genes: DUSP1

36. (No26)
   pmet_HMR_7618 [cytosol] + 1.0767e-06 prot_Q13115 [extracellular] -> L-tyrosine [cytosol] + Pi [cytosol]
   Genes: DUSP4

37. (No27)
   pmet_HMR_7618 [cytosol] + 1.0767e-06 prot_P23467 [extracellular] -> L-tyrosine [cytosol] + Pi [cytosol]
   Genes: PTPRB

38. (No28)
   pmet_HMR_7618 [cytosol] + 1.0767e-06 prot_Q05209 [extracellular] -> L-tyrosine [cytosol] + Pi [cytosol]
   Genes: PTPN12

39. (No29)
   pmet_HMR_7618 [cytosol] + 2.8607e-07 prot_Q9Y6J8 [extracellular] -> L-tyrosine [cytosol] + Pi [cytosol]
   Genes: STYXL1

40. (No30)
   pmet_HMR_7618 [cytosol] + 1.0767e-06 prot_P23469 [extracellular] -> L-tyrosine [cytosol] + Pi [cytosol]
   Genes: PTPRE

41. (No31)
   pmet_HMR_7618 [cytosol] + 1.0767e-06 prot_P18433 [extracellular] -> L-tyrosine [cytosol] + Pi [cytosol]
   Genes: PTPRA

42. (No32)
   pmet_HMR_7618 [cytosol] + 1.0767e-06 prot_Q9Y2R2 [extracellular] -> L-tyrosine [cytosol] + Pi [cytosol]
   Genes: PTPN22

43. (No33)
   pmet_HMR_7618 [cytosol] + 1.0767e-06 prot_Q16690 [extracellular] -> L-tyrosine [cytosol] + Pi [cytosol]
   Genes: DUSP5

44. (No34)
   pmet_HMR_7618 [cytosol] + 1.0767e-06 prot_Q16828 [extracellular] -> L-tyrosine [cytosol] + Pi [cytosol]
   Genes: DUSP6

45. (No35)
   pmet_HMR_7618 [cytosol] + 1.0767e-06 prot_Q76I76 [extracellular] -> L-tyrosine [cytosol] + Pi [cytosol]
   Genes: SSH2

46. (No36)
   pmet_HMR_7618 [cytosol] + 1.0767e-06 prot_P10586 [extracellular] -> L-tyrosine [cytosol] + Pi [cytosol]
   Genes: PTPRF

47. (No37)
   pmet_HMR_7618 [cytosol] + 1.0767e-06 prot_Q9Y6W6 [extracellular] -> L-tyrosine [cytosol] + Pi [cytosol]
   Genes: DUSP10

48. (No38)
   pmet_HMR_7618 [cytosol] + 1.0767e-06 prot_P24666 [extracellular] -> L-tyrosine [cytosol] + Pi [cytosol]
   Genes: ACP1

49. (No39)
   pmet_HMR_7618 [cytosol] + 2.8607e-07 prot_O75319 [extracellular] -> L-tyrosine [cytosol] + Pi [cytosol]
   Genes: DUSP11

50. (No40)
   pmet_HMR_7618 [cytosol] + 1.0767e-06 prot_P23470 [extracellular] -> L-tyrosine [cytosol] + Pi [cytosol]
   Genes: PTPRG

51. (No41)
   pmet_HMR_7618 [cytosol] + 1.0767e-06 prot_Q12913 [extracellular] -> L-tyrosine [cytosol] + Pi [cytosol]
   Genes: PTPRJ

52. (No42)
   pmet_HMR_7618 [cytosol] + 1.0767e-06 prot_Q15678 [extracellular] -> L-tyrosine [cytosol] + Pi [cytosol]
   Genes: PTPN14

53. (No43)
   pmet_HMR_7618 [cytosol] + 1.0767e-06 prot_Q15262 [extracellular] -> L-tyrosine [cytosol] + Pi [cytosol]
   Genes: PTPRK

54. (No44)
   pmet_HMR_7618 [cytosol] + 1.0767e-06 prot_Q15256 [extracellular] -> L-tyrosine [cytosol] + Pi [cytosol]
   Genes: PTPRR

55. (No45)
   pmet_HMR_7618 [cytosol] + 1.0767e-06 prot_P23468 [extracellular] -> L-tyrosine [cytosol] + Pi [cytosol]
   Genes: PTPRD

56. (No46)
   pmet_HMR_7618 [cytosol] + 2.8607e-07 prot_A2A3K4 [extracellular] -> L-tyrosine [cytosol] + Pi [cytosol]
   Genes: PTPDC1

57. (No47)
   pmet_HMR_7618 [cytosol] + 1.0767e-06 prot_Q99504 [extracellular] -> L-tyrosine [cytosol] + Pi [cytosol]
   Genes: EYA3

58. (No48)
   pmet_HMR_7618 [cytosol] + 1.0767e-06 prot_P30307 [extracellular] -> L-tyrosine [cytosol] + Pi [cytosol]
   Genes: CDC25C

59. (No49)
   pmet_HMR_7618 [cytosol] + 1.0767e-06 prot_Q9BVJ7 [extracellular] -> L-tyrosine [cytosol] + Pi [cytosol]
   Genes: DUSP23

60. (No50)
   pmet_HMR_7618 [cytosol] + 1.0767e-06 prot_Q8WTR2 [extracellular] -> L-tyrosine [cytosol] + Pi [cytosol]
   Genes: DUSP19

61. (No2)
   pmet_HMR_7617 [cytosol] + 0.003268 prot_P36507 [extracellular] + 0.003268 prot_Q02750 [extracellular] -> tyrosine-phosphate [cytosol] + ADP [cytosol]
   Genes: MAP2K2 and MAP2K1

62. (No3)
   pmet_HMR_7617 [cytosol] + 5.0505e-06 prot_P42679 [extracellular] -> tyrosine-phosphate [cytosol] + ADP [cytosol]
   Genes: MATK

63. (No4)
   pmet_HMR_7617 [cytosol] + 5.291e-05 prot_Q9NR20 [extracellular] -> tyrosine-phosphate [cytosol] + ADP [cytosol]
   Genes: DYRK4

64. (No5)
   pmet_HMR_7617 [cytosol] + 5.0505e-06 prot_P06241 [extracellular] -> tyrosine-phosphate [cytosol] + ADP [cytosol]
   Genes: FYN

65. (No6)
   pmet_HMR_7617 [cytosol] + 5.291e-05 prot_P49759 [extracellular] -> tyrosine-phosphate [cytosol] + ADP [cytosol]
   Genes: CLK1

66. (No7)
   pmet_HMR_7617 [cytosol] + 0.003268 prot_P46734 [extracellular] -> tyrosine-phosphate [cytosol] + ADP [cytosol]
   Genes: MAP2K3

67. (No8)
   pmet_HMR_7617 [cytosol] + 5.0505e-06 prot_Q6J9G0 [extracellular] -> tyrosine-phosphate [cytosol] + ADP [cytosol]
   Genes: STYK1

68. (No9)
   pmet_HMR_7617 [cytosol] + 5.0505e-06 prot_Q07912 [extracellular] -> tyrosine-phosphate [cytosol] + ADP [cytosol]
   Genes: TNK2

69. (No10)
   pmet_HMR_7617 [cytosol] + 5.0505e-06 prot_P21860 [extracellular] -> tyrosine-phosphate [cytosol] + ADP [cytosol]
   Genes: ERBB3

70. (No11)
   pmet_HMR_7617 [cytosol] + 0.003268 prot_P45985 [extracellular] -> tyrosine-phosphate [cytosol] + ADP [cytosol]
   Genes: MAP2K4

71. (No12)
   pmet_HMR_7617 [cytosol] + 5.0505e-06 prot_P35590 [extracellular] -> tyrosine-phosphate [cytosol] + ADP [cytosol]
   Genes: TIE1

72. (No13)
   pmet_HMR_7617 [cytosol] + 5.0505e-06 prot_P42681 [extracellular] -> tyrosine-phosphate [cytosol] + ADP [cytosol]
   Genes: TXK

73. (No14)
   pmet_HMR_7617 [cytosol] + 0.003268 prot_O14733 [extracellular] -> tyrosine-phosphate [cytosol] + ADP [cytosol]
   Genes: MAP2K7

74. (No15)
   pmet_HMR_7617 [cytosol] + 5.0505e-06 prot_P11362 [extracellular] -> tyrosine-phosphate [cytosol] + ADP [cytosol]
   Genes: FGFR1

75. (No16)
   pmet_HMR_7617 [cytosol] + 5.0505e-06 prot_Q06418 [extracellular] -> tyrosine-phosphate [cytosol] + ADP [cytosol]
   Genes: TYRO3

76. (No17)
   pmet_HMR_7617 [cytosol] + 5.0505e-06 prot_O60674 [extracellular] -> tyrosine-phosphate [cytosol] + ADP [cytosol]
   Genes: JAK2

77. (No18)
   pmet_HMR_7617 [cytosol] + 5.0505e-06 prot_P00519 [extracellular] -> tyrosine-phosphate [cytosol] + ADP [cytosol]
   Genes: ABL1

78. (No19)
   pmet_HMR_7617 [cytosol] + 5.0505e-06 prot_P41240 [extracellular] -> tyrosine-phosphate [cytosol] + ADP [cytosol]
   Genes: CSK

79. (No20)
   pmet_HMR_7617 [cytosol] + 5.291e-05 prot_Q9Y463 [extracellular] -> tyrosine-phosphate [cytosol] + ADP [cytosol]
   Genes: DYRK1B

80. (No21)
   pmet_HMR_7617 [cytosol] + 5.0505e-06 prot_P29597 [extracellular] -> tyrosine-phosphate [cytosol] + ADP [cytosol]
   Genes: TYK2

81. (No22)
   pmet_HMR_7617 [cytosol] + 5.0505e-06 prot_P08581 [extracellular] -> tyrosine-phosphate [cytosol] + ADP [cytosol]
   Genes: MET

82. (No23)
   pmet_HMR_7617 [cytosol] + 5.291e-05 prot_Q15569 [extracellular] -> tyrosine-phosphate [cytosol] + ADP [cytosol]
   Genes: TESK1

83. (No24)
   pmet_HMR_7617 [cytosol] + 5.0505e-06 prot_P42685 [extracellular] -> tyrosine-phosphate [cytosol] + ADP [cytosol]
   Genes: FRK

84. (No25)
   pmet_HMR_7617 [cytosol] + 5.0505e-06 prot_Q13308 [extracellular] -> tyrosine-phosphate [cytosol] + ADP [cytosol]
   Genes: PTK7

85. (No26)
   pmet_HMR_7617 [cytosol] + 5.291e-05 prot_P33981 [extracellular] -> tyrosine-phosphate [cytosol] + ADP [cytosol]
   Genes: TTK

86. (No27)
   pmet_HMR_7617 [cytosol] + 5.291e-05 prot_Q9HAZ1 [extracellular] -> tyrosine-phosphate [cytosol] + ADP [cytosol]
   Genes: CLK4

87. (No28)
   pmet_HMR_7617 [cytosol] + 5.0505e-06 prot_P09619 [extracellular] -> tyrosine-phosphate [cytosol] + ADP [cytosol]
   Genes: PDGFRB

88. (No29)
   pmet_HMR_7617 [cytosol] + 5.0505e-06 prot_P36888 [extracellular] -> tyrosine-phosphate [cytosol] + ADP [cytosol]
   Genes: FLT3

89. (No30)
   pmet_HMR_7617 [cytosol] + 5.291e-05 prot_Q92630 [extracellular] -> tyrosine-phosphate [cytosol] + ADP [cytosol]
   Genes: DYRK2

90. (No31)
   pmet_HMR_7617 [cytosol] + 5.0505e-06 prot_P29323 [extracellular] -> tyrosine-phosphate [cytosol] + ADP [cytosol]
   Genes: EPHB2

91. (No32)
   pmet_HMR_7617 [cytosol] + 5.0505e-06 prot_P42680 [extracellular] -> tyrosine-phosphate [cytosol] + ADP [cytosol]
   Genes: TEC

92. (No33)
   pmet_HMR_7617 [cytosol] + 5.0505e-06 prot_P51451 [extracellular] -> tyrosine-phosphate [cytosol] + ADP [cytosol]
   Genes: BLK

93. (No34)
   pmet_HMR_7617 [cytosol] + 0.003268 prot_Q13163 [extracellular] -> tyrosine-phosphate [cytosol] + ADP [cytosol]
   Genes: MAP2K5

94. (No35)
   pmet_HMR_7617 [cytosol] + 5.0505e-06 prot_P08069 [extracellular] -> tyrosine-phosphate [cytosol] + ADP [cytosol]
   Genes: IGF1R

95. (No36)
   pmet_HMR_7617 [cytosol] + 5.0505e-06 prot_P29317 [extracellular] -> tyrosine-phosphate [cytosol] + ADP [cytosol]
   Genes: EPHA2

96. (No37)
   pmet_HMR_7617 [cytosol] + 5.0505e-06 prot_P42684 [extracellular] -> tyrosine-phosphate [cytosol] + ADP [cytosol]
   Genes: ABL2

97. (No38)
   pmet_HMR_7617 [cytosol] + 5.291e-05 prot_O43781 [extracellular] -> tyrosine-phosphate [cytosol] + ADP [cytosol]
   Genes: DYRK3

98. (No39)
   pmet_HMR_7617 [cytosol] + 5.0505e-06 prot_P54756 [extracellular] -> tyrosine-phosphate [cytosol] + ADP [cytosol]
   Genes: EPHA5

99. (No40)
   pmet_HMR_7617 [cytosol] + 5.0505e-06 prot_P16591 [extracellular] -> tyrosine-phosphate [cytosol] + ADP [cytosol]
   Genes: FER

100. (No41)
   pmet_HMR_7617 [cytosol] + 5.0505e-06 prot_Q12866 [extracellular] -> tyrosine-phosphate [cytosol] + ADP [cytosol]
   Genes: MERTK

101. (No42)
   pmet_HMR_7617 [cytosol] + 5.0505e-06 prot_P54762 [extracellular] -> tyrosine-phosphate [cytosol] + ADP [cytosol]
   Genes: EPHB1

102. (No43)
   pmet_HMR_7617 [cytosol] + 5.291e-05 prot_Q13627 [extracellular] -> tyrosine-phosphate [cytosol] + ADP [cytosol]
   Genes: DYRK1A

103. (No44)
   pmet_HMR_7617 [cytosol] + 5.0505e-06 prot_P22455 [extracellular] -> tyrosine-phosphate [cytosol] + ADP [cytosol]
   Genes: FGFR4

104. (No45)
   pmet_HMR_7617 [cytosol] + 5.0505e-06 prot_P23458 [extracellular] -> tyrosine-phosphate [cytosol] + ADP [cytosol]
   Genes: JAK1

105. (No46)
   pmet_HMR_7617 [cytosol] + 5.0505e-06 prot_P34925 [extracellular] -> tyrosine-phosphate [cytosol] + ADP [cytosol]
   Genes: RYK

106. (No47)
   pmet_HMR_7617 [cytosol] + 5.0505e-06 prot_Q04912 [extracellular] -> tyrosine-phosphate [cytosol] + ADP [cytosol]
   Genes: MST1R

107. (No48)
   pmet_HMR_7617 [cytosol] + 1.7361 prot_Q8IWU2 [extracellular] -> tyrosine-phosphate [cytosol] + ADP [cytosol]
   Genes: LMTK2

108. (No49)
   pmet_HMR_7617 [cytosol] + 5.0505e-06 prot_P30530 [extracellular] -> tyrosine-phosphate [cytosol] + ADP [cytosol]
   Genes: AXL

109. (No50)
   pmet_HMR_7617 [cytosol] + 5.0505e-06 prot_Q8NCJ5 [extracellular] -> tyrosine-phosphate [cytosol] + ADP [cytosol]
   Genes: SPRYD3

110. (No51)
   pmet_HMR_7617 [cytosol] + 0.003268 prot_Q96KB5 [extracellular] -> tyrosine-phosphate [cytosol] + ADP [cytosol]
   Genes: PBK

111. (No52)
   pmet_HMR_7617 [cytosol] + 5.0505e-06 prot_Q05397 [extracellular] -> tyrosine-phosphate [cytosol] + ADP [cytosol]
   Genes: PTK2

112. (No53)
   pmet_HMR_7617 [cytosol] + 5.0505e-06 prot_Q9H792 [extracellular] -> tyrosine-phosphate [cytosol] + ADP [cytosol]
   Genes: PEAK1

113. (No54)
   pmet_HMR_7617 [cytosol] + 5.0505e-06 prot_Q13470 [extracellular] -> tyrosine-phosphate [cytosol] + ADP [cytosol]
   Genes: TNK1

114. (No55)
   pmet_HMR_7617 [cytosol] + 5.0505e-06 prot_P07947 [extracellular] -> tyrosine-phosphate [cytosol] + ADP [cytosol]
   Genes: YES1

115. (No56)
   pmet_HMR_7617 [cytosol] + 5.291e-05 prot_P49760 [extracellular] -> tyrosine-phosphate [cytosol] + ADP [cytosol]
   Genes: CLK2

116. (No57)
   pmet_HMR_7617 [cytosol] + 5.291e-05 prot_P49761 [extracellular] -> tyrosine-phosphate [cytosol] + ADP [cytosol]
   Genes: CLK3

117. (No58)
   pmet_HMR_7617 [cytosol] + 5.0505e-06 prot_Q01973 [extracellular] -> tyrosine-phosphate [cytosol] + ADP [cytosol]
   Genes: ROR1

118. (No59)
   pmet_HMR_7617 [cytosol] + 5.0505e-06 prot_P54760 [extracellular] -> tyrosine-phosphate [cytosol] + ADP [cytosol]
   Genes: EPHB4

119. (No60)
   pmet_HMR_7617 [cytosol] + 5.0505e-06 prot_P12931 [extracellular] -> tyrosine-phosphate [cytosol] + ADP [cytosol]
   Genes: SRC

120. (No61)
   pmet_HMR_7617 [cytosol] + 5.0505e-06 prot_Q08345 [extracellular] -> tyrosine-phosphate [cytosol] + ADP [cytosol]
   Genes: DDR1

121. (No62)
   pmet_HMR_7617 [cytosol] + 5.0505e-06 prot_P07948 [extracellular] -> tyrosine-phosphate [cytosol] + ADP [cytosol]
   Genes: LYN

122. (No63)
   pmet_HMR_7617 [cytosol] + 5.0505e-06 prot_Q86YV5 [extracellular] -> tyrosine-phosphate [cytosol] + ADP [cytosol]
   Genes: PRAG1

123. (No51)
   pmet_HMR_7618 [cytosol] + 1.0767e-06 prot_Q12923 [extracellular] -> L-tyrosine [cytosol] + Pi [cytosol]
   Genes: PTPN13

124. (No52)
   pmet_HMR_7618 [cytosol] + 1.0767e-06 prot_P30304 [extracellular] -> L-tyrosine [cytosol] + Pi [cytosol]
   Genes: CDC25A

125. (No53)
   pmet_HMR_7618 [cytosol] + 1.0767e-06 prot_Q16829 [extracellular] -> L-tyrosine [cytosol] + Pi [cytosol]
   Genes: DUSP7

126. (No54)
   pmet_HMR_7618 [cytosol] + 1.0767e-06 prot_Q8NEJ0 [extracellular] -> L-tyrosine [cytosol] + Pi [cytosol]
   Genes: DUSP18

127. (No55)
   pmet_HMR_7618 [cytosol] + 1.0767e-06 prot_P43378 [extracellular] -> L-tyrosine [cytosol] + Pi [cytosol]
   Genes: PTPN9

128. (No56)
   pmet_HMR_7618 [cytosol] + 1.0767e-06 prot_Q8TE77 [extracellular] -> L-tyrosine [cytosol] + Pi [cytosol]
   Genes: SSH3

129. (No57)
   pmet_HMR_7618 [cytosol] + 1.0767e-06 prot_P28827 [extracellular] -> L-tyrosine [cytosol] + Pi [cytosol]
   Genes: PTPRM

130. (No58)
   pmet_HMR_7618 [cytosol] + 1.0767e-06 prot_P17706 [extracellular] -> L-tyrosine [cytosol] + Pi [cytosol]
   Genes: PTPN2

131. (No59)
   pmet_HMR_7618 [cytosol] + 1.0767e-06 prot_Q06124 [extracellular] -> L-tyrosine [cytosol] + Pi [cytosol]
   Genes: PTPN11

132. (No60)
   pmet_HMR_7618 [cytosol] + 1.0767e-06 prot_Q12974 [extracellular] -> L-tyrosine [cytosol] + Pi [cytosol]
   Genes: PTP4A2

133. (No61)
   pmet_HMR_7618 [cytosol] + 1.0767e-06 prot_Q13202 [extracellular] -> L-tyrosine [cytosol] + Pi [cytosol]
   Genes: DUSP8

134. (No62)
   pmet_HMR_7618 [cytosol] + 1.0767e-06 prot_Q4G0W2 [extracellular] -> L-tyrosine [cytosol] + Pi [cytosol]
   Genes: DUSP28

135. (No63)
   pmet_HMR_7618 [cytosol] + 1.0767e-06 prot_P18031 [extracellular] -> L-tyrosine [cytosol] + Pi [cytosol]
   Genes: PTPN1

136. (No64)
   pmet_HMR_7618 [cytosol] + 2.8607e-07 prot_Q9BY43 [extracellular] -> L-tyrosine [cytosol] + Pi [cytosol]
   Genes: CHMP4A

137. (No65)
   pmet_HMR_7618 [cytosol] + 1.0767e-06 prot_P56180 [extracellular] -> L-tyrosine [cytosol] + Pi [cytosol]
   Genes: TPTE

Genes: ERBB2, EGFR, MAP2K2, MAP2K1, MATK, DYRK4, FYN, CLK1, MAP2K3, STYK1, TNK2, ERBB3, MAP2K4, TIE1, TXK, MAP2K7, FGFR1, TYRO3, JAK2, ABL1, CSK, DYRK1B, TYK2, MET, TESK1, FRK, PTK7, TTK, CLK4, PDGFRB, FLT3, DYRK2, EPHB2, TEC, BLK, MAP2K5, IGF1R, EPHA2, ABL2, DYRK3, EPHA5, FER, MERTK, EPHB1, DYRK1A, FGFR4, JAK1, RYK, MST1R, LMTK2, AXL, SPRYD3, PBK, PTK2, PEAK1, TNK1, YES1, CLK2, CLK3, ROR1, EPHB4, SRC, DDR1, LYN, PRAG1, PTPRU, PTPN3, PTPN21, PTPN18, PTPN23, CDC14A, PTPRH, CDC14B, DUSP12, SSH1, PTPN4, MTMR3, CDKN3, CDC25B, PTPRS, DUSP3, PTPMT1, DUSP16, PTPN6, PTP4A1, EYA4, EPM2A, DUSP22, DNAJC6, DUSP1, DUSP4, PTPRB, PTPN12, STYXL1, PTPRE, PTPRA, PTPN22, DUSP5, DUSP6, SSH2, PTPRF, DUSP10, ACP1, DUSP11, PTPRG, PTPRJ, PTPN14, PTPRK, PTPRR, PTPRD, PTPDC1, EYA3, CDC25C, DUSP23, DUSP19, PTPN13, CDC25A, DUSP7, DUSP18, PTPN9, SSH3, PTPRM, PTPN2, PTPN11, PTP4A2, DUSP8, DUSP28, PTPN1, CHMP4A, TPTE, DUSP14, PADI2, PADI3, PADI1, PADI6, ADPRH

Subsystem: Protein modification